One subsystem of EMBL GEMs Novosphingobium barchaimii NS277, a genome-scale metabolic model of Novosphingobium barchaimii NS277: 19 reactions and 20 genes.
The model file names no subsystems; reactions are grouped by the subsystem or pathway that their identifiers have in BiGG, VMH, KEGG or MetaCyc, so a group may be only a fragment of its pathway.

- D-Erythrose 4-phosphate + H2O + Phosphoenolpyruvate => 2-Dehydro-3-deoxy-D-arabino-heptonate 7-phosphate + Phosphate in the cytosol. 3-deoxy-D-arabino-heptulosonate 7-phosphate synthetase (EC 2.5.1.54), encoded by WP_058736052.1.
- 2-Dehydro-3-deoxy-D-arabino-heptonate 7-phosphate => 3-Dehydroquinate + Phosphate in the cytosol. 3-dehydroquinate synthase (EC 4.2.3.4), encoded by WP_058738006.1.
- 3-Dehydroquinate => 3-Dehydroshikimate + H2O in the cytosol. 3-dehydroquinate dehydratase, irreversible (EC 4.2.1.10), encoded by WP_058735352.1 or WP_058737841.1.
- 3-Dehydroshikimate + H+ + NADPH <=> NADP+ + Shikimate in the cytosol. Shikimate dehydrogenase (EC 1.1.1.282), encoded by WP_058735657.1.
- ATP + Shikimate => ADP + H+ + Shikimate 5-phosphate in the cytosol. Shikimate kinase (EC 2.7.1.71), encoded by WP_058738005.1.
- Phosphoenolpyruvate + Shikimate 5-phosphate <=> 5-O-(1-Carboxyvinyl)-3-phosphoshikimate + Phosphate in the cytosol. 3-phosphoshikimate 1-carboxyvinyltransferase (EC 2.5.1.19), encoded by WP_058735457.1.
- 5-O-(1-Carboxyvinyl)-3-phosphoshikimate => Chorismate + Phosphate in the cytosol. Chorismate synthase (EC 4.2.3.5), encoded by WP_058736996.1.
- Chorismate + L-Glutamine => Anthranilate + L-Glutamate + H+ + Pyruvate in the cytosol. Anthranilate synthase (EC 4.1.3.27), encoded by WP_058735366.1 and WP_058735508.1.
- Anthranilate + 5-Phospho-alpha-D-ribose 1-diphosphate => Diphosphate + N-(5-Phospho-D-ribosyl)anthranilate in the cytosol. Anthranilate phosphoribosyltransferase (EC 2.4.2.18), encoded by WP_058735367.1.
- N-(5-Phospho-D-ribosyl)anthranilate => 1-(2-Carboxyphenylamino)-1-deoxy-D-ribulose 5-phosphate in the cytosol. Phosphoribosylanthranilate isomerase (irreversible) (EC 5.3.1.24), encoded by WP_058735423.1.
- 1-(2-Carboxyphenylamino)-1-deoxy-D-ribulose 5-phosphate + H+ => C'-(3-Indolyl)-glycerol 3-phosphate + CO2 + H2O in the cytosol. Indole-3-glycerol-phosphate synthase (EC 4.1.1.48), encoded by WP_058735368.1.
- C'-(3-Indolyl)-glycerol 3-phosphate + L-Serine => Glyceraldehyde 3-phosphate + H2O + L-Tryptophan in the cytosol. Tryptophan synthase (indoleglycerol phosphate) (EC 4.2.1.20), encoded by WP_058735424.1 and WP_058735425.1.
- C'-(3-Indolyl)-glycerol 3-phosphate => Glyceraldehyde 3-phosphate + Indole in the cytosol. Tryptophan synthase (indoleglycerol phosphate) (EC 4.2.1.20), encoded by WP_058735425.1.
- Indole + L-Serine => H2O + L-Tryptophan in the cytosol. Tryptophan synthase (indole) (EC 4.2.1.20), encoded by WP_058735424.1.
- 2-Oxoglutarate + L-Phenylalanine <=> L-Glutamate + Phenylpyruvate in the cytosol. Phenylalanine transaminase (EC 2.6.1.9), encoded by WP_058735067.1 or WP_058735767.1.
- 2-Oxoglutarate + L-Tyrosine <=> 3-(4-Hydroxyphenyl)pyruvate + L-Glutamate in the cytosol. Tyrosine transaminase (EC 2.6.1.1, 2.6.1.5, 2.6.1.57), encoded by WP_058735067.1 or WP_058735767.1.
- Chorismate => Prephenate in the cytosol. Chorismate mutase (EC 5.4.99.5), encoded by WP_058735534.1.
- NAD+ + Prephenate => 3-(4-Hydroxyphenyl)pyruvate + CO2 + NADH in the cytosol. Prephenate dehydrogenase (EC 1.3.1.12), encoded by WP_058735457.1 or WP_058735534.1 or WP_058735768.1.
- H+ + Prephenate => CO2 + H2O + Phenylpyruvate in the cytosol. Prephenate dehydratase (EC 4.2.1.91), encoded by WP_058737819.1.

Subsystem: Tyrosine, Tryptophan, and Phenylalanine Metabolism